Path2Models BMID000000140780: Taurine and hypotaurine metabolism
Organism: Corynebacterium pseudotuberculosis (strain FRC41)
4 reactions and 8 genes.
The model assigns no subsystems; reactions are grouped by the KEGG pathway of their KEGG reaction, so a group may be only a fragment of its pathway. Arrows are two-way because the pipeline did not curate directions.

1. L-Alanine:NAD+ oxidoreductase (deaminating), EC 1.4.1.1
   H2O + L-alanine zwitterion + NAD(+) <=> H(+) + NADH(2-) + NH4(+) + pyruvate  (intracellular)
   Genes: cpfrc_01344 or cpfrc_01929 or MetaCyc_GH5Y_1382_MONOMER
   KEGG R00396

2. L-glutamate:NAD+ oxidoreductase (deaminating), EC 1.4.1.2, 1.4.1.3, 1.4.1.4
   H2O + NAD(+) + L-glutamate <=> H(+) + NADH(2-) + NH4(+) + 2-oxoglutarate  (intracellular)
   Genes: cpfrc_01345
   KEGG R00243

3. acetyl-CoA:phosphate acetyltransferase, EC 2.3.1.8
   CoA + acetyl phosphate(2-) <=> acetyl-CoA(4-) + phosphate  (intracellular)
   Genes: cpfrc_01831 or MetaCyc_GH5Y_1888_MONOMER
   KEGG R00230

4. ATP:acetate phosphotransferase, EC 2.7.2.1, 2.7.2.15
   acetyl phosphate(2-) + ADP <=> acetate + ATP  (intracellular)
   Genes: cpfrc_01830 or MetaCyc_GH5Y_1887_MONOMER
   KEGG R00315

Genes: cpfrc_01344, cpfrc_01929, MetaCyc_GH5Y_1382_MONOMER, cpfrc_01831, MetaCyc_GH5Y_1888_MONOMER, cpfrc_01830, MetaCyc_GH5Y_1887_MONOMER, cpfrc_01345